A KEGG organism pathway
Organism: Streptomyces aquilus (Prokaryotes > Bacteria > Actinomycetota > Streptomyces) (part 2 of 3)
Derived from the reference map by orthology, which does not show that the pathway is active here.

[Further reactions]
- (1R,10aS)-1,4,10,10a-Tetrahydrophenazine-1-carboxylate <=> (10aS)-10,10a-Dihydrophenazine-1-carboxylate. (1R,10aS)-1,4,10,10a-Tetrahydrophenazine-1-carboxylate + Oxygen <=> (10aS)-10,10a-Dihydrophenazine-1-carboxylate + Hydrogen peroxide (R11491, EC 1.10.3.16). Catalysed by dihydrophenazinedicarboxylate synthase: EJC51_01035.
- 1,4-Dihydroxy-2-naphthoyl-CoA <=> 1,4-Dihydroxy-2-naphthoate. 1,4-Dihydroxy-2-naphthoyl-CoA + H2O <=> 1,4-Dihydroxy-2-naphthoate + CoA (R07262, EC 3.1.2.28). Catalysed by 1,4-dihydroxy-2-naphthoyl-CoA hydrolase: EJC51_43515.
- 2-Phosphoglycolate <=> Glycolate. 2-Phosphoglycolate + H2O <=> Glycolate + Orthophosphate (R01334, EC 3.1.3.18). Catalysed by phosphoglycolate phosphatase: EJC51_19545, EJC51_22720.
- Glycolate + Oxygen <=> Glyoxylate + Hydrogen peroxide (R00475, EC 1.1.3.15). Catalysed by glycolate dehydrogenase FAD-linked subunit: EJC51_19930.
- Hydrogen peroxide <=> Oxygen. 2 Hydrogen peroxide <=> Oxygen + 2 H2O (R00009, EC 1.11.1.6). Catalysed by catalase: EJC51_37335, EJC51_38080.
- Glycine <=> L-Serine. 5,10-Methylenetetrahydrofolate + Glycine + H2O <=> Tetrahydrofolate + L-Serine (R00945, EC 2.1.2.1). Catalysed by glycine hydroxymethyltransferase: EJC51_07150, EJC51_29995, EJC51_32830, EJC51_33490.
- Glycine <=> Ammonia. Glycine + Tetrahydrofolate + NAD+ <=> 5,10-Methylenetetrahydrofolate + Ammonia + CO2 + NADH + H+ (R01221, EC 1.4.1.27). Catalysed by glycine cleavage system P protein (glycine dehydrogenase): gcvP (EJC51_09400); dihydrolipoyl dehydrogenase: lpdA (EJC51_14570), lpdA (EJC51_37085); glycine cleavage system T protein (aminomethyltransferase): gcvT (EJC51_33500), EJC51_43255; glycine cleavage system H protein: gcvH (EJC51_33495).
- L-Prolyl-[pcp] <=> Pyrrole-2-carbonyl-[pcp]. L-Prolyl-[pcp] + 2 Electron-transferring flavoprotein <=> Pyrrole-2-carbonyl-[pcp] + 2 Reduced electron-transferring flavoprotein (R06747, EC 1.3.8.14). Catalysed by L-prolyl-PCP dehydrogenase: EJC51_24885.
- Demethylmenaquinol <=> Menaquinol. Demethylmenaquinol + S-Adenosyl-L-methionine <=> Menaquinol + S-Adenosyl-L-homocysteine (R09736, EC 2.1.1.163). Catalysed by demethylmenaquinone methyltransferase / 2-methoxy-6-polyprenyl-1,4-benzoquinol methylase: EJC51_28495.
- 4-Hydroxybenzoate + all-trans-Polyprenyl diphosphate <=> 4-Hydroxy-3-polyprenylbenzoate. all-trans-Polyprenyl diphosphate + 4-Hydroxybenzoate <=> 4-Hydroxy-3-polyprenylbenzoate + Diphosphate (R05000, EC 2.5.1.39). Catalysed by 4-hydroxybenzoate polyprenyltransferase: EJC51_28140.
- 4-Hydroxy-3-polyprenylbenzoate <=> 2-Polyprenylphenol. 2-Polyprenylphenol + CO2 <=> 4-Hydroxy-3-polyprenylbenzoate (R04985, EC 4.1.1.98). Catalysed by 4-hydroxy-3-polyprenylbenzoate decarboxylase: EJC51_28135; flavin prenyltransferase: EJC51_28145.
- 2-Methoxy-6-all-trans-polyprenyl-1,4-benzoquinol <=> 5-Methoxy-2-methyl-3-(all-trans-polyprenyl)benzene-1,4-diol. S-Adenosyl-L-methionine + 2-Methoxy-6-all-trans-polyprenyl-1,4-benzoquinol <=> S-Adenosyl-L-homocysteine + 5-Methoxy-2-methyl-3-(all-trans-polyprenyl)benzene-1,4-diol (R09737, EC 2.1.1.201). Catalysed by demethylmenaquinone methyltransferase / 2-methoxy-6-polyprenyl-1,4-benzoquinol methylase: EJC51_28495.
- D-Fructose 6-phosphate <=> D-Mannose 6-phosphate. D-Mannose 6-phosphate <=> D-Fructose 6-phosphate (R00772, EC 5.3.1.8). Catalysed by mannose-6-phosphate isomerase: manA (EJC51_20680).
- D-Mannose 6-phosphate <=> D-Mannose 1-phosphate (R01818, EC 5.4.2.8). Catalysed by phosphomannomutase: EJC51_20695, EJC51_30460; mannose-1-phosphate guanylyltransferase / phosphomannomutase: EJC51_09450.
- D-Mannose 1-phosphate <=> GDP-mannose. GTP + D-Mannose 1-phosphate <=> Diphosphate + GDP-mannose (R00885, EC 2.7.7.13). Catalysed by mannose-1-phosphate guanylyltransferase: EJC51_20745; mannose-1-phosphate guanylyltransferase / phosphomannomutase: EJC51_09450.
- L-Galactose <=> L-Galactono-1,4-lactone. L-Galactose + NAD+ <=> L-Galactono-1,4-lactone + NADH + H+ (R07675, EC 1.1.1.122). Catalysed by D-threo-aldose 1-dehydrogenase: EJC51_03500, EJC51_40290, EJC51_40515.
- Anthranilate <=> Anthraniloyl-CoA. ATP + Anthranilate + CoA <=> AMP + Diphosphate + Anthraniloyl-CoA (R00982, EC 6.2.1.32). Catalysed by 2-aminobenzoate-CoA ligase: EJC51_35685.
- Indoleglycerol phosphate <=> Indole. Indoleglycerol phosphate <=> Indole + D-Glyceraldehyde 3-phosphate (R02340, EC 4.2.1.20). Catalysed by tryptophan synthase alpha chain: EJC51_13790; tryptophan synthase beta chain: trpB.
- L-Methionine <=> S-Adenosyl-L-methionine. Orthophosphate + Diphosphate + S-Adenosyl-L-methionine <=> ATP + L-Methionine + H2O (R00177, EC 2.5.1.6). Catalysed by S-adenosylmethionine synthetase: EJC51_09935.
- L-4-Hydroxyphenylglycine + L-Arginine + L-Serine <=> Nocardicin G. 5 ATP + 3 L-4-Hydroxyphenylglycine + L-Arginine + L-Serine + H2O <=> 5 AMP + 5 Diphosphate + Nocardicin G + L-4-Hydroxyphenylglycyl-L-arginine (R10880). Catalysed by MbtH protein: EJC51_07350, EJC51_23040, EJC51_45205.
- L-Serine <=> O-Acetyl-L-serine. L-Serine + Acetyl-CoA <=> O-Acetyl-L-serine + CoA (R00586, EC 2.3.1.30). Catalysed by serine O-acetyltransferase: EJC51_25375.
- (S)-DNPA <=> 6-Deoxydihydrokalafungin (R06695). Catalysed by enoyl reductase: EJC51_31075.
- L-Aspartate <=> (2S)-2-Nitrobutanedioate. L-Aspartate + 3 NADPH + 3 H+ + 3 Oxygen <=> (2S)-2-Nitrobutanedioate + 3 NADP+ + 4 H2O (R12907, EC 1.14.13.248). Catalysed by L-aspartate N-monooxygenase (nitrosuccinate-forming): EJC51_15630.
- 2-Hydroxy-5-methyl-1-naphthoate <=> 2,7-Dihydroxy-5-methyl-1-naphthoate. 2-Hydroxy-5-methyl-1-naphthoate + 2 Reduced ferredoxin + 2 H+ + Oxygen <=> 2,7-Dihydroxy-5-methyl-1-naphthoate + 2 Oxidized ferredoxin + H2O (R10796, EC 1.14.15.31). Catalysed by 2-hydroxy-5-methyl-1-naphthoate 7-hydroxylase: EJC51_22545, EJC51_36380.
- Fe-coproporphyrin III <=> Heme. Fe-coproporphyrin III + 2 Hydrogen peroxide <=> Heme + 2 CO2 + 4 H2O (R11522, EC 1.3.98.5). Catalysed by hydrogen peroxide-dependent heme synthase: EJC51_36025.
- L-Arogenate <=> L-Phenylalanine. L-Arogenate <=> L-Phenylalanine + H2O + CO2 (R00691, EC 4.2.1.51). Catalysed by prephenate dehydratase: pheA.
- 3-Dehydroshikimate <=> 3,4-Dihydroxybenzoate. 3-Dehydroshikimate <=> 3,4-Dihydroxybenzoate + H2O (R01627, EC 4.2.1.118). Catalysed by 3-dehydroshikimate dehydratase: EJC51_38725.
- L-Lysine <=> Cadaverine. L-Lysine <=> Cadaverine + CO2 (R00462, EC 4.1.1.18). Catalysed by lysine decarboxylase: EJC51_19200.
- Cadaverine => N-Hydroxycadaverine. Cadaverine + FADH2 + Oxygen <=> N-Hydroxycadaverine + FAD + H2O (R13598, EC 1.14.13.-). Catalysed by putrescine/cadaverine/1,3-diaminopropane N-hydroxylase: EJC51_13565, EJC51_19205.
- L-Histidine => Hercynine. L-Histidine + 3 S-Adenosyl-L-methionine + H+ <=> Hercynine + 3 S-Adenosyl-L-homocysteine (R01169, EC 2.1.1.44). Catalysed by L-histidine Nalpha-methyltransferase: egtD (EJC51_40705).
- gamma-L-Glutamyl-L-cysteine + Hercynine => gamma-L-Glutamyl-S-(hercyn-2-yl)-L-cysteine S-oxide. Hercynine + gamma-L-Glutamyl-L-cysteine + Oxygen <=> gamma-L-Glutamyl-S-(hercyn-2-yl)-L-cysteine S-oxide + H2O (R11013, EC 1.14.99.50). Catalysed by gamma-glutamyl hercynylcysteine S-oxide synthase: EJC51_40715.
- trans,trans-Farnesyl diphosphate <=> di-trans,poly-cis-Undecaprenyl diphosphate. trans,trans-Farnesyl diphosphate + 8 Isopentenyl diphosphate <=> di-trans,poly-cis-Undecaprenyl diphosphate + 8 Diphosphate (R06447, EC 2.5.1.31). Catalysed by undecaprenyl diphosphate synthase: EJC51_16535.
- trans,trans-Farnesyl diphosphate <=> (1E,4S,5E,7R)-Germacra-1(10),5-dien-11-ol. trans,trans-Farnesyl diphosphate + H2O <=> (1E,4S,5E,7R)-Germacra-1(10),5-dien-11-ol + Diphosphate (R07647, EC 4.2.3.22). Catalysed by germacradienol/geosmin synthase: EJC51_36445.
- (1E,4S,5E,7R)-Germacra-1(10),5-dien-11-ol <=> Geosmin. (1E,4S,5E,7R)-Germacra-1(10),5-dien-11-ol + H2O <=> Geosmin + Acetone (R09487, EC 4.1.99.16). Catalysed by germacradienol/geosmin synthase: EJC51_36445.
- trans,trans-Farnesyl diphosphate <=> (+)-epi-Isozizaene. trans,trans-Farnesyl diphosphate <=> (+)-epi-Isozizaene + Diphosphate (R07830, EC 4.2.3.37). Catalysed by epi-isozizaene synthase: EJC51_32135.
- Links (+)-epi-Isozizaene and (5S)-Albaflavenol. (+)-epi-Isozizaene + 2 Reduced [2Fe-2S] ferredoxin + 2 H+ + Oxygen <=> (5S)-Albaflavenol + 2 Oxidized [2Fe-2S] ferredoxin + H2O (R08851, EC 1.14.15.39). Catalysed by epi-isozizaene 5-monooxygenase / beta-farnesene synthase: EJC51_32140.
- Links (5S)-Albaflavenol and Albaflavenone. (5S)-Albaflavenol + 2 Reduced [2Fe-2S] ferredoxin + 2 H+ + Oxygen <=> Albaflavenone + 2 Oxidized [2Fe-2S] ferredoxin + 2 H2O (R08852, EC 1.14.15.39). Catalysed by epi-isozizaene 5-monooxygenase / beta-farnesene synthase: EJC51_32140.
- Links (+)-epi-Isozizaene and (5R)-Albaflavenol. (+)-epi-Isozizaene + 2 Reduced [2Fe-2S] ferredoxin + 2 H+ + Oxygen <=> (5R)-Albaflavenol + 2 Oxidized [2Fe-2S] ferredoxin + H2O (R08853, EC 1.14.15.39). Catalysed by epi-isozizaene 5-monooxygenase / beta-farnesene synthase: EJC51_32140.
- Links (5R)-Albaflavenol and Albaflavenone. (5R)-Albaflavenol + 2 Reduced [2Fe-2S] ferredoxin + 2 H+ + Oxygen <=> Albaflavenone + 2 Oxidized [2Fe-2S] ferredoxin + 2 H2O (R08854, EC 1.14.15.39). Catalysed by epi-isozizaene 5-monooxygenase / beta-farnesene synthase: EJC51_32140.
- trans,trans-Farnesyl diphosphate <=> beta-Farnesene. trans,trans-Farnesyl diphosphate <=> beta-Farnesene + Diphosphate (R08695, EC 4.2.3.47). Catalysed by epi-isozizaene 5-monooxygenase / beta-farnesene synthase: EJC51_32140.
- Acyl-carrier protein + Malonyl-CoA <=> Malonyl-[acyl-carrier protein]. Malonyl-CoA + Acyl-carrier protein <=> CoA + Malonyl-[acyl-carrier protein] (R01626, EC 2.3.1.39). Catalysed by [acyl-carrier-protein] S-malonyltransferase: EJC51_15810, EJC51_36210, EJC51_44010.
- Ultra-long-chain mono-unsaturated trans-2-enoyl-[acyl-carrier protein] <=> Ultra-long-chain mono-unsaturated acyl-[acyl-carrier protein]. Ultra-long-chain mono-unsaturated acyl-[acyl-carrier protein] + NAD+ <=> Ultra-long-chain mono-unsaturated trans-2-enoyl-[acyl-carrier protein] + NADH + H+ (R13269, EC 1.3.1.118). Catalysed by meromycolic acid enoyl-[acyl-carrier protein] reductase: fabI (EJC51_12120), fabI (EJC51_43830).
- Ultra-long-chain di-unsaturated trans-2-enoyl-[acyl-carrier protein] <=> Ultra-long-chain di-unsaturated acyl-[acyl-carrier protein]. Ultra-long-chain di-unsaturated acyl-[acyl-carrier protein] + NAD+ <=> Ultra-long-chain di-unsaturated trans-2-enoyl-[acyl-carrier protein] + NADH + H+ (R13273, EC 1.3.1.118). Catalysed by meromycolic acid enoyl-[acyl-carrier protein] reductase: fabI.
- Malonyl-CoA <=> 3,5-Dihydroxyphenylacetyl-CoA. 4 Malonyl-CoA <=> 3,5-Dihydroxyphenylacetyl-CoA + 3 CoA + 4 CO2 + H2O (R06625, EC 2.3.1.246). Catalysed by 3,5-dihydroxyphenylacetyl-CoA synthase: EJC51_23015.
- 3,5-Dihydroxyphenylacetyl-CoA <=> 3,5-Dihydroxyphenylglyoxylate. 3,5-Dihydroxyphenylacetyl-CoA + Oxygen <=> 3,5-Dihydroxyphenylglyoxylate + CoA (R06624, EC 1.13.11.80). Catalysed by (3,5-dihydroxyphenyl)acetyl-CoA 1,2-dioxygenase: EJC51_23005.
- Propanoyl-CoA + Malonyl-CoA <=> 3,5,7,9,11,13,15,17,19-Nonaoxo-henicosanoyl-[acp]. Propanoyl-CoA + 9 Malonyl-CoA + Acyl-carrier protein <=> 3,5,7,9,11,13,15,17,19-Nonaoxo-henicosanoyl-[acp] + 9 CO2 + 9 CoA (R06644, EC 2.3.1.-). Catalysed by minimal PKS ketosynthase (KS/KS alpha): EJC51_31355; minimal PKS chain-length factor (CLF/KS beta): EJC51_31360.
- Acetyl-CoA <=> Malonyl-CoA. ATP + Acetyl-CoA + HCO3- <=> ADP + Orthophosphate + Malonyl-CoA (R00742, EC 6.4.1.2). Catalysed by acetyl-CoA/propionyl-CoA/long-chain acyl-CoA carboxylase, biotin carboxylase, biotin carboxyl carrier protein: EJC51_30500.
- Acetaldehyde <=> Acetate. Acetaldehyde + NAD+ + H2O <=> Acetate + NADH + H+ (R00710, EC 1.2.1.3). Catalysed by aldehyde dehydrogenase (NAD+): EJC51_02500, EJC51_06010, EJC51_11390, EJC51_15450, EJC51_27245, EJC51_30435.
- Acetate <=> Acetyl-CoA. ATP + Acetate + CoA <=> AMP + Diphosphate + Acetyl-CoA (R00235, EC 6.2.1.1). Catalysed by acetyl-CoA synthetase: EJC51_01425, acs (EJC51_26910), EJC51_37305.
- Propanoyl-CoA + Acetyl-CoA <=> 2-Methylacetoacetyl-CoA. Propanoyl-CoA + Acetyl-CoA <=> CoA + 2-Methylacetoacetyl-CoA (R00927, EC 2.3.1.16). Catalysed by acetyl-CoA acyltransferase: EJC51_13645, EJC51_15525, EJC51_09095, EJC51_35950.
- cis-beta-D-Glucosyl-2-hydroxycinnamate <=> cis-2-Hydroxycinnamate. cis-beta-D-Glucosyl-2-hydroxycinnamate + H2O <=> cis-2-Hydroxycinnamate + D-Glucose (R04998, EC 3.2.1.21). Catalysed by beta-glucosidase: EJC51_09050, EJC51_15845, EJC51_20300, EJC51_33880, EJC51_34550, EJC51_36190; beta-glucosidase: EJC51_16635, EJC51_19300, EJC51_38580, EJC51_42830, EJC51_45730.
- Malonyl-CoA <=> Dodecanoyl-[acyl-carrier protein]. Malonyl-CoA + Acetyl-CoA <=> Dodecanoyl-[acyl-carrier protein] (R11671). Catalysed by 3-oxoacyl-[acyl-carrier protein] reductase: EJC51_00635, EJC51_02035, EJC51_03250, EJC51_05455, EJC51_08850, EJC51_09200, fabG (EJC51_12125), EJC51_12270, EJC51_28200, EJC51_32230, EJC51_34895, EJC51_37490, EJC51_43835, EJC51_44145, EJC51_45785; [acyl-carrier-protein] S-malonyltransferase: EJC51_15810, EJC51_36210, EJC51_44010.
- L-Aspartate <=> Oxaloacetate. L-Aspartate + 2-Oxoglutarate <=> Oxaloacetate + L-Glutamate (R00355, EC 2.6.1.1). Catalysed by aspartate aminotransferase: EJC51_28940.
- Phosphoenolpyruvate + Glycerone <=> Pyruvate + Glycerone phosphate (R01012, EC 2.7.1.121). Catalysed by phosphoenolpyruvate---glycerone phosphotransferase subunit DhaK: dhaK (EJC51_06495).
- Glycerone phosphate <=> sn-Glycerol 1-phosphate. sn-Glycerol 1-phosphate + NAD+ <=> Glycerone phosphate + NADH + H+ (R05679, EC 1.1.1.261). Catalysed by glycerol-1-phosphate dehydrogenase [NAD(P)+]: EJC51_39445.
- Glycerone phosphate <=> sn-Glycerol 1-phosphate. sn-Glycerol 1-phosphate + NADP+ <=> Glycerone phosphate + NADPH + H+ (R05680, EC 1.1.1.261). Catalysed by glycerol-1-phosphate dehydrogenase [NAD(P)+]: EJC51_39445.
- Pyruvate <=> Phosphoenolpyruvate. ATP + Pyruvate <=> ADP + Phosphoenolpyruvate (R00200, EC 2.7.1.40). Catalysed by pyruvate kinase: pyk (EJC51_13550), pyk (EJC51_33150).
- Pyruvate <=> Acetyl-CoA. Pyruvate + CoA + NAD+ <=> Acetyl-CoA + CO2 + NADH + H+ (R00209, EC 1.2.1.104). Catalysed by pyruvate dehydrogenase E1 component: aceE (EJC51_01695), aceE (EJC51_14590), aceE (EJC51_15740); dihydrolipoyl dehydrogenase: lpdA; pyruvate dehydrogenase E2 component (dihydrolipoyllysine-residue acetyltransferase): sucB (EJC51_14575).
- Pyruvate <=> Acetyl-CoA. 2 Reduced ferredoxin + Acetyl-CoA + CO2 + 2 H+ <=> 2 Oxidized ferredoxin + Pyruvate + CoA (R01196, EC 1.2.7.1, 1.2.7.11). Catalysed by pyruvate ferredoxin oxidoreductase alpha subunit: porA (EJC51_04815); pyruvate ferredoxin oxidoreductase beta subunit: EJC51_04820; pyruvate ferredoxin oxidoreductase gamma subunit: EJC51_04810; 2-oxoglutarate/2-oxoacid ferredoxin oxidoreductase subunit alpha: EJC51_28755; 2-oxoglutarate/2-oxoacid ferredoxin oxidoreductase subunit beta: EJC51_28750.
- Oxaloacetate <=> Phosphoenolpyruvate. GTP + Oxaloacetate <=> GDP + Phosphoenolpyruvate + CO2 (R00431, EC 4.1.1.32). Catalysed by phosphoenolpyruvate carboxykinase (GTP): EJC51_30780.
- Oxaloacetate <=> Phosphoenolpyruvate. ITP + Oxaloacetate <=> IDP + Phosphoenolpyruvate + CO2 (R00726, EC 4.1.1.32). Catalysed by phosphoenolpyruvate carboxykinase (GTP): EJC51_30780.
- 4-Coumarate <=> 4-Hydroxystyrene. 4-Coumarate <=> 4-Hydroxystyrene + CO2 (R02952, EC 4.1.1.102). Catalysed by flavin prenyltransferase: EJC51_28145.
- Sinapyl alcohol <=> Syringyl lignin (R03919, EC 1.11.1.21). Catalysed by catalase-peroxidase: katG (EJC51_03295), katG (EJC51_35565).
- Dopamine <=> 3,4-Dihydroxyphenylacetaldehyde. Dopamine + H2O + Oxygen <=> 3,4-Dihydroxyphenylacetaldehyde + Ammonia + Hydrogen peroxide (R04300, EC 1.4.3.21, 1.4.3.4). Catalysed by monoamine oxidase: EJC51_22250, EJC51_43785; primary-amine oxidase: EJC51_36525.
- 4-Hydroxyphenylglyoxylate <=> L-4-Hydroxyphenylglycine. 4-Hydroxyphenylglyoxylate + L-Tyrosine <=> L-4-Hydroxyphenylglycine + 3-(4-Hydroxyphenyl)pyruvate (R06626, EC 2.6.1.103). Catalysed by (S)-3,5-dihydroxyphenylglycine transaminase: EJC51_23020.
- L-Tyrosine <=> 3,4-Dihydroxy-L-phenylalanine. L-Tyrosine + Oxygen <=> 3,4-Dihydroxy-L-phenylalanine + H2O (R00731, EC 1.14.18.1). Catalysed by tyrosinase: EJC51_05835, EJC51_18655.
- L-Tyrosine <=> 3-(4-Hydroxyphenyl)pyruvate. L-Tyrosine + 2-Oxoglutarate <=> 3-(4-Hydroxyphenyl)pyruvate + L-Glutamate (R00734, EC 2.6.1.1, 2.6.1.9). Catalysed by aspartate aminotransferase: EJC51_28940; histidinol-phosphate aminotransferase: EJC51_12425, EJC51_13875, hisC.
- Tyramine <=> Dopamine. Tyramine + Oxygen + NADH + H+ <=> Dopamine + NAD+ + H2O (R02383, EC 1.14.18.1). Catalysed by tyrosinase: EJC51_05835, EJC51_18655.
- Coniferyl alcohol <=> Guaiacyl lignin (R02596, EC 1.11.1.21). Catalysed by catalase-peroxidase: katG.
- 4-Coumaryl alcohol <=> p-Hydroxyphenyl lignin (R04007, EC 1.11.1.21). Catalysed by catalase-peroxidase: katG.
- Isopentenyl diphosphate + Geranyl diphosphate <=> 2-cis,6-trans-Farnesyl diphosphate. Geranyl diphosphate + Isopentenyl diphosphate <=> 2-cis,6-trans-Farnesyl diphosphate + Diphosphate (R08528, EC 2.5.1.68). Catalysed by short-chain Z-isoprenyl diphosphate synthase: EJC51_31115.
- Dimethylallyl diphosphate <=> tRNA containing 6-isopentenyladenosine. Dimethylallyl diphosphate + tRNA adenine <=> Diphosphate + tRNA containing 6-isopentenyladenosine (R01122, EC 2.5.1.75). Catalysed by tRNA dimethylallyltransferase: miaA (EJC51_35060).
- N6-(Delta2-Isopentenyl)-adenine <=> Adenine. N6-(Delta2-Isopentenyl)-adenine + H2O + Acceptor <=> Adenine + 3-Methyl-2-butenal + Reduced acceptor (R05708, EC 1.5.99.12). Catalysed by cytokinin dehydrogenase: EJC51_41790.
- Dimethylallyl diphosphate <=> 1-Hydroxy-2-methyl-2-butenyl 4-diphosphate. Dimethylallyl diphosphate + 2 Oxidized ferredoxin + H2O <=> 1-Hydroxy-2-methyl-2-butenyl 4-diphosphate + 2 Reduced ferredoxin + 2 H+ (R08210, EC 1.17.7.4). Catalysed by 4-hydroxy-3-methylbut-2-en-1-yl diphosphate reductase: EJC51_31260.
- Chorismate <=> 3-[(1-Carboxyvinyl)oxy]benzoate. Chorismate <=> 3-[(1-Carboxyvinyl)oxy]benzoate + H2O (R10666, EC 4.2.1.151). Catalysed by chorismate dehydratase: EJC51_28280.
- 3-[(1-Carboxyvinyl)oxy]benzoate <=> 6-Amino-6-deoxyfutalosine. S-Adenosyl-L-methionine + 3-[(1-Carboxyvinyl)oxy]benzoate + H2O <=> 6-Amino-6-deoxyfutalosine + L-Methionine + HCO3- (R10667, EC 2.5.1.120). Catalysed by aminodeoxyfutalosine synthase: mqnE (EJC51_28155).
- Dehypoxanthine futalosine <=> Cyclic dehypoxanthine futalosine. Dehypoxanthine futalosine + S-Adenosyl-L-methionine <=> Cyclic dehypoxanthine futalosine + 5'-Deoxyadenosine + L-Methionine (R08588, EC 1.21.98.1). Catalysed by cyclic dehypoxanthinyl futalosine synthase: mqnC (EJC51_28480).
- Cyclic dehypoxanthine futalosine <=> 1,4-Dihydroxy-6-naphthoate. Cyclic dehypoxanthine futalosine <=> 1,4-Dihydroxy-6-naphthoate + Glycerone (R08589, EC 4.1.99.29). Catalysed by 5,8-dihydroxy-2-naphthoate synthase: EJC51_22705.
- Menaquinone <=> Menaquinol. Menaquinone + H+ + NADH <=> Menaquinol + NAD+ (R02964, EC 1.6.5.2). Catalysed by NAD(P)H dehydrogenase (quinone): EJC51_26750; NAD(P)H dehydrogenase (quinone): EJC51_02000, EJC51_34150; NAD(P)H dehydrogenase (quinone): EJC51_01825, EJC51_06845, EJC51_15350, EJC51_28735, EJC51_45305.
- 6-Amino-6-deoxyfutalosine <=> Futalosine. 6-Amino-6-deoxyfutalosine + H2O <=> Futalosine + Ammonia (R10695, EC 3.5.4.40). Catalysed by aminodeoxyfutalosine deaminase: EJC51_34465.
- Futalosine <=> Dehypoxanthine futalosine. Futalosine + H2O <=> Dehypoxanthine futalosine + Hypoxanthine (R08587, EC 3.2.2.26). Catalysed by futalosine hydrolase: EJC51_22700.
- (1R,6R)-1,4,5,5a,6,9-Hexahydrophenazine-1,6-dicarboxylate <=> (1R,10aS)-1,4,10,10a-Tetrahydrophenazine-1,6-dicarboxylate. (1R,6R)-1,4,5,5a,6,9-Hexahydrophenazine-1,6-dicarboxylate + Oxygen <=> (1R,10aS)-1,4,10,10a-Tetrahydrophenazine-1,6-dicarboxylate + Hydrogen peroxide (R11489, EC 1.10.3.16). Catalysed by dihydrophenazinedicarboxylate synthase: EJC51_01035.
- (1R,10aS)-1,4,10,10a-Tetrahydrophenazine-1,6-dicarboxylate <=> (5aS)-5,5a-Dihydrophenazine-1,6-dicarboxylate. (1R,10aS)-1,4,10,10a-Tetrahydrophenazine-1,6-dicarboxylate + Oxygen <=> (5aS)-5,5a-Dihydrophenazine-1,6-dicarboxylate + Hydrogen peroxide (R11490, EC 1.10.3.16). Catalysed by dihydrophenazinedicarboxylate synthase: EJC51_01035.
- 2,3-Dihydroxybenzoate <=> Enterochelin. 6 ATP + 3 2,3-Dihydroxybenzoate + 3 L-Serine <=> Enterochelin + 6 AMP + 6 Diphosphate (R07644, EC 6.3.2.14). Catalysed by enterobactin synthetase component D / holo-[acyl-carrier protein] synthase: EJC51_38955; 2,3-dihydroxybenzoate---[aryl-carrier protein] ligase: EJC51_04130.
- Phylloquinol <=> Phylloquinone. Phylloquinone + NADH + H+ <=> Phylloquinol + NAD+ (R03816, EC 1.6.5.2). Catalysed by NAD(P)H dehydrogenase (quinone): EJC51_26750; NAD(P)H dehydrogenase (quinone): EJC51_02000, EJC51_34150; NAD(P)H dehydrogenase (quinone): EJC51_01825, EJC51_06845, EJC51_15350, EJC51_28735, EJC51_45305.
- L-Valine <=> 3-Methyl-2-oxobutanoic acid. L-Valine + Pyruvate <=> 3-Methyl-2-oxobutanoic acid + L-Alanine (R01215, EC 2.6.1.66). Catalysed by alanine-synthesizing transaminase: EJC51_30840, EJC51_37420.
- L-Valine <=> 3-Methyl-2-oxobutanoic acid. L-Valine + H2O + NAD+ <=> 3-Methyl-2-oxobutanoic acid + Ammonia + NADH + H+ (R01434, EC 1.4.1.23). Catalysed by valine dehydrogenase (NAD+): EJC51_23855.
- 2-Oxoglutarate <=> Succinyl-CoA. 2 Reduced ferredoxin + Succinyl-CoA + CO2 + 2 H+ <=> 2 Oxidized ferredoxin + 2-Oxoglutarate + CoA (R01197, EC 1.2.7.11, 1.2.7.3). Catalysed by 2-oxoglutarate/2-oxoacid ferredoxin oxidoreductase subunit alpha: EJC51_28755; 2-oxoglutarate/2-oxoacid ferredoxin oxidoreductase subunit beta: EJC51_28750.
- 2-Oxoglutarate <=> Succinyl-CoA. 2-Oxoglutarate + CoA + NAD+ <=> Succinyl-CoA + CO2 + NADH + H+ (R08549, EC 1.2.1.105). Catalysed by dihydrolipoyl dehydrogenase: lpdA; 2-oxoglutarate dehydrogenase E2 component (dihydrolipoamide succinyltransferase): EJC51_01700; multifunctional 2-oxoglutarate metabolism enzyme: EJC51_32455.
- L-Glutamate <=> 2-Oxoglutarate. 2 L-Glutamate + NADP+ <=> L-Glutamine + 2-Oxoglutarate + NADPH + H+ (R00114, EC 1.4.1.13). Catalysed by glutamate synthase (NADPH) large chain: EJC51_13730; glutamate synthase (NADPH) small chain: EJC51_13155, EJC51_13725.
- L-Glutamate <=> L-Glutamyl 5-phosphate. ATP + L-Glutamate <=> ADP + L-Glutamyl 5-phosphate (R00239, EC 2.7.2.11). Catalysed by glutamate 5-kinase: EJC51_17040.
- L-Glutamate <=> N-Acetyl-L-glutamate. Acetyl-CoA + L-Glutamate <=> CoA + N-Acetyl-L-glutamate (R00259, EC 2.3.1.1). Catalysed by amino-acid N-acetyltransferase: EJC51_27465; glutamate N-acetyltransferase / amino-acid N-acetyltransferase: argJ (EJC51_10545); N-acetylglutamate synthase: EJC51_31640.
- N-Acetyl-L-glutamate <=> N-Acetyl-L-glutamate 5-phosphate. ATP + N-Acetyl-L-glutamate <=> ADP + N-Acetyl-L-glutamate 5-phosphate (R02649, EC 2.7.2.8). Catalysed by acetylglutamate kinase: argB (EJC51_10540), argB (EJC51_29515).
- L-Glutamate + L-Aspartate 4-semialdehyde <=> 2-Oxoglutarate + L-2,4-Diaminobutanoate (R06977, EC 2.6.1.76). Catalysed by diaminobutyrate-2-oxoglutarate transaminase: ectB (EJC51_12470), EJC51_25355, EJC51_35100.
- Links L-2,4-Diaminobutanoate and 1,3-Diaminopropane. L-2,4-Diaminobutanoate <=> 1,3-Diaminopropane + CO2 (R07650, EC 4.1.1.86). Catalysed by L-2,4-diaminobutyrate decarboxylase: EJC51_13570.
- Uroporphyrinogen I <=> Coproporphyrinogen I. Uroporphyrinogen I <=> Coproporphyrinogen I + 4 CO2 (R04972, EC 4.1.1.37). Catalysed by uroporphyrinogen decarboxylase: hemE.
- Coproporphyrinogen III <=> Coproporphyrin III. Coproporphyrinogen III + 3 Oxygen <=> Coproporphyrin III + 3 Hydrogen peroxide (R04178, EC 1.3.3.15). Catalysed by protoporphyrinogen/coproporphyrinogen III oxidase: hemG.
- Protoporphyrin <=> Magnesium protoporphyrin. ATP + Protoporphyrin + Magnesium cation + H2O <=> ADP + Orthophosphate + Magnesium protoporphyrin + 2 H+ (R03877, EC 6.6.1.1). Catalysed by magnesium chelatase subunit D: EJC51_12375.
- Heme <=> Heme O. Heme + H2O + trans,trans-Farnesyl diphosphate <=> Heme O + Diphosphate (R07411, EC 2.5.1.141). Catalysed by heme o synthase: EJC51_12875.
- Heme O <=> Heme A. Heme O + H2O + 2 Acceptor <=> Heme A + 2 Reduced acceptor (R07412, EC 1.17.99.9). Catalysed by heme a synthase: EJC51_12855.
- Heme <=> Biliverdin. Heme + 6 Reduced ferredoxin + 3 Oxygen + 6 H+ <=> Biliverdin + Fe2+ + CO + 6 Oxidized ferredoxin + 3 H2O (R11579, EC 1.14.15.20). Catalysed by heme oxygenase (biliverdin-producing, ferredoxin): EJC51_15005.
- 3-Phospho-D-glycerate <=> 3-Phospho-D-glyceroyl phosphate. ATP + 3-Phospho-D-glycerate <=> ADP + 3-Phospho-D-glyceroyl phosphate (R01512, EC 2.7.2.3). Catalysed by phosphoglycerate kinase: EJC51_12940.
- 3-Phospho-D-glycerate <=> 3-Phosphonooxypyruvate. 3-Phospho-D-glycerate + NAD+ <=> 3-Phosphonooxypyruvate + NADH + H+ (R01513, EC 1.1.1.95). Catalysed by D-3-phosphoglycerate dehydrogenase / 2-oxoglutarate reductase: EJC51_33735.
- L-Serine <=> Pyruvate. L-Serine <=> Pyruvate + Ammonia (R00220, EC 4.3.1.17, 4.3.1.19). Catalysed by L-serine dehydratase: EJC51_07145, EJC51_33485; threonine dehydratase: EJC51_04160, EJC51_05765, EJC51_30690, EJC51_45220.
- L-Serine <=> O-Phospho-L-serine. O-Phospho-L-serine + H2O <=> L-Serine + Orthophosphate (R00582, EC 3.1.3.3). Catalysed by phosphoserine phosphatase: serB (EJC51_12085), EJC51_24565.
- O-Phospho-L-serine <=> 3-Phosphonooxypyruvate. O-Phospho-L-serine + 2-Oxoglutarate <=> 3-Phosphonooxypyruvate + L-Glutamate (R04173, EC 2.6.1.52). Catalysed by phosphoserine aminotransferase: serC (EJC51_22550).
- L-Serine <=> L-Cysteine. L-Serine + Hydrogen sulfide <=> L-Cysteine + H2O (R00891, EC 4.2.1.22). Catalysed by cystathionine beta-synthase: EJC51_21030, EJC51_46685.
- L-Serine <=> L-Cystathionine. L-Serine + L-Homocysteine <=> L-Cystathionine + H2O (R01290, EC 4.2.1.22). Catalysed by cystathionine beta-synthase: EJC51_21030, EJC51_46685.
- L-Cystathionine <=> L-Cysteine. L-Cystathionine + H2O <=> L-Cysteine + Ammonia + 2-Oxobutanoate (R01001, EC 4.4.1.1). Catalysed by cystathionine gamma-lyase: EJC51_24545.
- L-Cystathionine <=> L-Homocysteine. L-Cystathionine + H2O <=> L-Homocysteine + Ammonia + Pyruvate (R01286, EC 4.4.1.13). Catalysed by cysteine-S-conjugate beta-lyase: EJC51_42400.
- L-Homocysteine <=> L-Methionine. 5-Methyltetrahydrofolate + L-Homocysteine <=> Tetrahydrofolate + L-Methionine (R00946, EC 2.1.1.13). Catalysed by 5-methyltetrahydrofolate--homocysteine methyltransferase: metH (EJC51_10990).
- 2-(2'-Methylthio)ethylmalic acid <=> 3-(2'-Methylthio)ethylmalic acid (R08620, EC 4.2.1.170). Catalysed by 3-isopropylmalate/(R)-2-methylmalate dehydratase large subunit: leuC.
- 2-Oxo-5-methylthiopentanoic acid <=> Homomethionine. 2-Oxo-5-methylthiopentanoic acid + L-Amino acid <=> Homomethionine + 2-Oxo acid (R08622, EC 2.6.1.-). Catalysed by branched-chain amino acid aminotransferase: EJC51_10320, EJC51_33815.
- L-Homocysteine <=> L-Methionine. 5-Methyltetrahydropteroyltri-L-glutamate + L-Homocysteine <=> Tetrahydropteroyltri-L-glutamate + L-Methionine (R04405, EC 2.1.1.14). Catalysed by 5-methyltetrahydropteroyltriglutamate--homocysteine methyltransferase: EJC51_45005.
- L-Homocysteine <=> L-Methionine. S-Methyl-L-methionine + L-Homocysteine <=> 2 L-Methionine (R11063, EC 2.1.1.10). Catalysed by homocysteine S-methyltransferase: EJC51_36735.
- D-Glycerate <=> 2-Phospho-D-glycerate. D-Glycerate + ATP <=> 2-Phospho-D-glycerate + ADP (R08572, EC 2.7.1.165). Catalysed by glycerate 2-kinase: EJC51_37780.
- 2-Phospho-D-glycerate <=> Phosphoenolpyruvate. 2-Phospho-D-glycerate <=> Phosphoenolpyruvate + H2O (R00658, EC 4.2.1.11). Catalysed by enolase 1/2/3: EJC51_21120.
- 2-Phospho-D-glycerate <=> 3-Phospho-D-glycerate (R01518, EC 5.4.2.11). Catalysed by 2,3-bisphosphoglycerate-dependent phosphoglycerate mutase: EJC51_23190.
- Ammonia <=> Carbamoyl phosphate. ATP + Ammonia + HCO3- <=> ADP + Carbamoyl phosphate + H2O (R00150, EC 2.7.2.2). Catalysed by carbamate kinase: EJC51_04705.
- Ammonia <=> L-Glutamine. L-Glutamine + H2O <=> L-Glutamate + Ammonia (R00256, EC 3.5.1.2, 6.3.5.5). Catalysed by glutaminase: EJC51_06665; carbamoyl-phosphate synthase large subunit: EJC51_00200, EJC51_09970, EJC51_47345; carbamoyl-phosphate synthase small subunit: EJC51_09975; phosphoribosylformylglycinamidine synthase subunit PurQ / glutaminase: purQ (EJC51_23900).
- Acarbose <=> Acarbose 7IV-phosphate. ATP + Acarbose <=> ADP + Acarbose 7IV-phosphate (R11184, EC 2.7.1.187). Catalysed by acarbose 7IV-phosphotransferase: EJC51_30905.
- L-Proline <=> (S)-1-Pyrroline-5-carboxylate. L-Proline + NAD+ <=> (S)-1-Pyrroline-5-carboxylate + NADH + H+ (R01248, EC 1.5.1.2). Catalysed by pyrroline-5-carboxylate reductase: proC (EJC51_27645).
- L-Proline <=> (S)-1-Pyrroline-5-carboxylate. L-Proline + NADP+ <=> (S)-1-Pyrroline-5-carboxylate + NADPH + H+ (R01251, EC 1.5.1.2). Catalysed by pyrroline-5-carboxylate reductase: proC.
- L-Proline <=> (S)-1-Pyrroline-5-carboxylate. L-Proline + Quinone <=> (S)-1-Pyrroline-5-carboxylate + Hydroquinone (R01253, EC 1.5.5.2). Catalysed by proline dehydrogenase: EJC51_33775.
- ATP + Glycerol <=> ADP + sn-Glycerol 3-phosphate (R00847, EC 2.7.1.30). Catalysed by glycerol kinase: glpK (EJC51_09530), glpK (EJC51_11005).
- Links sn-Glycerol 3-phosphate and Glycerol. sn-Glycerol 3-phosphate + H2O <=> Glycerol + Orthophosphate (R00841, EC 3.1.3.21). Catalysed by glycerol-1-phosphatase: EJC51_11955.
- Links D-Glyceraldehyde and D-Glycerate. D-Glyceraldehyde + NAD+ + H2O <=> D-Glycerate + NADH + H+ (R01752, EC 1.2.1.3). Catalysed by aldehyde dehydrogenase (NAD+): EJC51_02500, EJC51_06010, EJC51_11390, EJC51_15450, EJC51_27245, EJC51_30435.
- CDP-diacylglycerol <=> Phosphatidylserine. CDP-diacylglycerol + L-Serine <=> CMP + Phosphatidylserine (R01800, EC 2.7.8.8). Catalysed by CDP-diacylglycerol---serine O-phosphatidyltransferase: pssA (EJC51_37815).
- Phosphatidylserine <=> Phosphatidylethanolamine. Phosphatidylserine <=> Phosphatidylethanolamine + CO2 (R02055, EC 4.1.1.65). Catalysed by phosphatidylserine decarboxylase: EJC51_37820.
- Phosphatidate <=> CDP-diacylglycerol. CTP + Phosphatidate <=> Diphosphate + CDP-diacylglycerol (R01799, EC 2.7.7.41). Catalysed by phosphatidate cytidylyltransferase: EJC51_34345.
- Phosphatidate <=> 1-Acyl-sn-glycerol 3-phosphate. Phosphatidate + CoA <=> 1-Acyl-sn-glycerol 3-phosphate + Acyl-CoA (R02241, EC 2.3.1.51). Catalysed by 1-acyl-sn-glycerol-3-phosphate acyltransferase: EJC51_08570, EJC51_10455, EJC51_11780, EJC51_14255.
- Phosphatidylcholine <=> 1,2-Diacyl-sn-glycerol. Phosphatidylcholine + H2O <=> 1,2-Diacyl-sn-glycerol + Choline phosphate (R01312, EC 3.1.4.3). Catalysed by phospholipase C: EJC51_39090.
- 1,2-Diacyl-sn-glycerol <=> Phosphatidate. ATP + 1,2-Diacyl-sn-glycerol <=> ADP + Phosphatidate (R02240, EC 2.7.1.107). Catalysed by diacylglycerol kinase (ATP): EJC51_10855.
- Links Triacylglycerol and 1,2-Diacyl-sn-glycerol. Triacylglycerol + CoA <=> 1,2-Diacyl-sn-glycerol + Acyl-CoA (R02251, EC 2.3.1.20). Catalysed by wax synthase / diacylglycerol O-acyltransferase: EJC51_40395.

Name of this pathway: Biosynthesis of secondary metabolites - Streptomyces aquilus
KEGG pathway saqu01110
